MetaCyc:sulfate activation for sulfonation in an organism or community that the file does not name
Subsystem of Model Exported from COBRA Toolbox (emilpaulitz/PCM), a genome-scale metabolic model of an organism or community that the file does not name. It holds 6 reactions and 6 genes.

- Adenosine 5-triphosphate + H+, proton + Sulfate + 5.67206 prot_G00835 → Diphosphate, Pyrophosphate + Adenosine 5-phosphosulfate in the chloroplast. ATP sulfurylase (EC 2.7.7.4), encoded by ATJea_3G32070. Rhea 18133, 18134; KEGG R00529; MetaNetX MNXR188820.
- Adenosine 5-triphosphate + 3 H+, proton + Adenosine 5-phosphosulfate + 0.165483 prot_Q43295 → Adenosine 5-diphosphate + 3'-Phosphoadenylyl sulfate in the chloroplast. ATP:adenylylsulfate 3'-phosphotransferase (EC 2.7.1.25), encoded by At2g14750. Rhea 24152, 24153; KEGG R00509; MetaNetX MNXR190488. Imported from aragem model, gpr from Uniprot
- Adenosine 5-triphosphate + 3 H+, proton + Adenosine 5-phosphosulfate + 0.17765 prot_O49196 → Adenosine 5-diphosphate + 3'-Phosphoadenylyl sulfate in the chloroplast. ATP:adenylylsulfate 3'-phosphotransferase (EC 2.7.1.25), encoded by At4g39940. Rhea 24152, 24153; KEGG R00509; MetaNetX MNXR190488. Imported from aragem model, gpr from Uniprot
- Adenosine 5-triphosphate + 3 H+, proton + Adenosine 5-phosphosulfate + 0.18925 prot_Q84JF0 → Adenosine 5-diphosphate + 3'-Phosphoadenylyl sulfate in the chloroplast. ATP:adenylylsulfate 3'-phosphotransferase (EC 2.7.1.25), encoded by At5g67520. Rhea 24152, 24153; KEGG R00509; MetaNetX MNXR190488. Imported from aragem model, gpr from Uniprot
- Adenosine 5-triphosphate + H+, proton + Sulfate + 5.7425 prot_G01045 → Diphosphate, Pyrophosphate + Adenosine 5-phosphosulfate in the chloroplast. ATP sulfurylase (EC 2.7.7.4), encoded by ATJea_4G21580. Rhea 18133, 18134; KEGG R00529; MetaNetX MNXR188820.
- Adenosine 5-triphosphate + H+, proton + Sulfate + 5.75342 prot_G01356 → Diphosphate, Pyrophosphate + Adenosine 5-phosphosulfate in the chloroplast. ATP sulfurylase (EC 2.7.7.4), encoded by ATJea_5G43120. Rhea 18133, 18134; KEGG R00529; MetaNetX MNXR188820.

Genes: ATJea_3G32070, ATJea_4G21580, ATJea_5G43120, At2g14750, At4g39940, At5g67520